AGORA 1.03 Staphylococcus intermedius ATCC 27335: Purine catabolism
Organism: Staphylococcus intermedius ATCC 27335
7 reactions and 4 genes.

- H2O + IMP → Inosine + phosphate in the cytosol. 5-Nucleotidase (IMP) (EC 3.1.3.5, 3.1.3.99), no gene assigned.
- Inosine + phosphate ⇌ Hypoxanthine + alpha-D-Ribose 1-phosphate in the cytosol. Purine-Nucleoside Phosphorylase (Inosine) (EC 2.4.2.1, 2.4.2.15), encoded by g.31991.CDS.518 or g.31991.CDS.479.
- Deoxyinosine + phosphate ⇌ 2-Deoxy-D-ribose 1-phosphate + Hypoxanthine in the cytosol. Purine-Nucleoside Phosphorylase (Deoxyinosine) (EC 2.4.2.1, 2.4.2.4), encoded by g.31991.CDS.479 or g.31991.CDS.518.
- 2-deoxyadenosine + phosphate ⇌ 2-Deoxy-D-ribose 1-phosphate + Adenine in the cytosol. Purine-Nucleoside Phosphorylase (Deoxyadenosine) (EC 2.4.2.1), encoded by g.31991.CDS.518 or g.31991.CDS.479.
- Deoxyguanosine + phosphate ⇌ 2-Deoxy-D-ribose 1-phosphate + Guanine in the cytosol. Purine-Nucleoside Phosphorylase (Deoxyguanosine) (EC 2.4.2.1, 2.4.2.4), encoded by g.31991.CDS.518 or g.31991.CDS.479.
- Guanosine + phosphate ⇌ Guanine + alpha-D-Ribose 1-phosphate in the cytosol. Purine-Nucleoside Phosphorylase (Guanosine) (EC 2.4.2.1, 2.4.2.15), encoded by g.31991.CDS.479 or g.31991.CDS.518.
- 5-Phospho-alpha-D-ribose 1-diphosphate + Xanthine → Diphosphate + Xanthosine 5-phosphate in the cytosol. xanthine phosphoribosyltransferase (EC 2.4.2.22, 2.4.2.8), encoded by g.31991.CDS.1653 or g.31991.CDS.1316.

Genes: g.31991.CDS.518, g.31991.CDS.479, g.31991.CDS.1653, g.31991.CDS.1316